Squalene and cholesterol synthesis in Enterococcus faecium E4389
Subsystem of AGORA2 Enterococcus faecium E4389, a genome-scale metabolic model of Enterococcus faecium E4389, version 2.01. It holds 5 reactions and 5 genes.

1. Hydroxymethylglutaryl CoA synthase (HMGCOAS), EC 2.3.3.10
   CoA + H+ + Hydroxymethylglutaryl-CoA <-> Acetoacetyl-CoA + Acetyl-CoA + H2O  (cytosol)
   Genes: OM9_RS03780
   MetaNetX MNXR100660

2. Mevalonate Kinase (ATP) Cytosol (MEVK1c)
   ATP + (R)-mevalonate -> (R)-5-phosphonatomevalonate(3-) + ADP + H+  (cytosol)
   Genes: OM9_RS11165
   MetaNetX MNXR3507

3. Phosphomevalonate Kinase, Cytosol (PMEVKc)
   (R)-5-phosphonatomevalonate(3-) + ATP -> (R)-5-Diphosphomevalonate + ADP  (cytosol)
   Genes: OM9_RS11175
   MetaNetX MNXR69766

4. Diphosphomevalonate Decarboxylase, Cytosol (DPMVDc)
   (R)-5-Diphosphomevalonate + ATP -> ADP + CO2 + Isopentenyl diphosphate + phosphate  (cytosol)
   Genes: OM9_RS11170
   MetaNetX MNXR68753

5. Isopentenyl-Diphosphate D-Isomerase (IPDDI), EC 5.3.3.2
   Isopentenyl diphosphate <-> Dimethylallyl diphosphate  (cytosol)
   Genes: OM9_RS11180
   Rhea 23287; KEGG R01123; MetaNetX MNXR100796

Genes: OM9_RS11170, OM9_RS03780, OM9_RS11180, OM9_RS11165, OM9_RS11175